Cardiolipin Biosynthesis CL(14:1(9Z)/14:1(9Z)/18:1(11Z)/18:2(9Z,12Z)) (SMP0097054, PW098077)

Organism: Drosophila melanogaster
Category: Metabolic

Summary:
Cardiolipin (CL) is an important component of the inner mitochondrial membrane where it constitutes about 20% of the total lipid composition. It is essential for the optimal function of numerous enzymes that are involved in mitochondrial energy metabolism (Wikipedia). Cardiolipin biosynthesis occurs mainly in the mitochondria, but there also exists an alternative synthesis route for CDP-diacylglycerol that takes place in the endoplasmic reticulum. This second route may supplement this pathway. All membrane-localized enzymes are coloured dark green in the image. First, dihydroxyacetone phosphate (or glycerone phosphate) from glycolysis is used by the cytosolic enzyme glycerol-3-phosphate dehydrogenase [NAD(+)] to synthesize sn-glycerol 3-phosphate. Second, the mitochondrial outer membrane enzyme glycerol-3-phosphate acyltransferase esterifies an acyl-group to the sn-1 position of sn-glycerol 3-phosphate to form 1-acyl-sn-glycerol 3-phosphate (lysophosphatidic acid or LPA). Third, the enzyme 1-acyl-sn-glycerol-3-phosphate acyltransferase converts LPA into phosphatidic acid (PA or 1,2-diacyl-sn-glycerol 3-phosphate) by esterifying an acyl-group to the sn-2 position of the glycerol backbone. PA is then transferred to the inner mitochondrial membrane to continue cardiolipin synthesis. Fourth, magnesium-dependent phosphatidate cytidylyltransferase catalyzes the conversion of PA into CDP-diacylglycerol. Fifth, CDP-diacylglycerol--glycerol-3-phosphate 3-phosphatidyltransferase synthesizes phosphatidylglycerophosphate (PGP). Sixth, phosphatidylglycerophosphatase and protein-tyrosine phosphatase dephosphorylates PGP to form phosphatidylglycerol (PG). Last, cardiolipin synthase catalyzes the synthesis of cardiolipin by transferring a phosphatidyl group from a second CDP-diacylglycerol to PG. It requires a divalent metal cation cofactor.

Steps:
1. NADH + Dihydroxyacetone phosphate + Hydrogen Ion => NAD + Glycerol 3-phosphate; catalyst: Glycerol-3-phosphate dehydrogenase [NAD(+)], cytoplasmic (Gpdh)
2. Myristoleoyl-CoA + Glycerol 3-phosphate => Coenzyme A + LPA(14:1(9Z)/0:0); catalyst: BcDNA.GH07066 (mino)
3. Myristoleoyl-CoA + LPA(14:1(9Z)/0:0) => Coenzyme A + PA(14:1(9Z)/14:1(9Z)); catalyst: 1-acyl-sn-glycerol-3-phosphate acyltransferase (Agpat1)
4. Transport: PA(14:1(9Z)/14:1(9Z)) [Mitochondrial Outer Membrane] => PA(14:1(9Z)/14:1(9Z)) [Mitochondrial Inner Membrane]
5. Cytidine triphosphate + PA(14:1(9Z)/14:1(9Z)) => CDP-DG(14:1(9Z)/14:1(9Z)) + Pyrophosphate; catalyst: Phosphatidate cytidylyltransferase (CdsA-RA); EC 2.7.7.41
6. CDP-DG(14:1(9Z)/14:1(9Z)) + Glycerol 3-phosphate => Cytidine monophosphate + PGP(14:1(9Z)/14:1(9Z)); catalyst: CDP-diacylglycerol--glycerol-3-phosphate 3-phosphatidyltransferase (PL D); EC 2.7.8.5
7. Water + PGP(14:1(9Z)/14:1(9Z)) => PG(14:1(9Z)/14:1(9Z)) + Phosphate; catalyst: Phosphatidylglycerophosphatase and protein-tyrosine phosphatase 1 (PTPMT1)
8. PG(14:1(9Z)/14:1(9Z)) + CDP-DG(18:1(11Z)/18:2(9Z,12Z)) => Cytidine monophosphate + CL(14:1(9Z)/14:1(9Z)/18:1(11Z)/18:2(9Z,12Z)); catalyst: Probable cardiolipin synthase (CMP-forming) (CLS)

Linked pathways:
Glycolysis via Dihydroxyacetone phosphate

Proteins:
Phosphatidate cytidylyltransferase (CdsA-RA, B6IDT4); BcDNA.GH07066 (mino, Q9Y137); 1-acyl-sn-glycerol-3-phosphate acyltransferase (Agpat1, Q9VYJ4); Glycerol-3-phosphate dehydrogenase [NAD(+)], cytoplasmic (Gpdh, Q9VML0); CDP-diacylglycerol--glycerol-3-phosphate 3-phosphatidyltransferase (PL D, Q9VE36); Phosphatidylglycerophosphatase and protein-tyrosine phosphatase 1 (PTPMT1, Q9VCI6); Probable cardiolipin synthase (CMP-forming) (CLS, Q9VBN4)

Metabolites:
CDP-DG(14:1(9Z)/14:1(9Z)); CDP-DG(18:1(11Z)/18:2(9Z,12Z)); CL(14:1(9Z)/14:1(9Z)/18:1(11Z)/18:2(9Z,12Z)); Coenzyme A; Cytidine monophosphate; Cytidine triphosphate; Dihydroxyacetone phosphate; Glycerol 3-phosphate; Hydrogen Ion; LPA(14:1(9Z)/0:0); Myristoleoyl-CoA; NAD; NADH; PA(14:1(9Z)/14:1(9Z)); PG(14:1(9Z)/14:1(9Z)); PGP(14:1(9Z)/14:1(9Z)); Phosphate; Pyrophosphate; Water

References:
PMID 21676256, PMID 22409430